AGORA2 Salmonella enterica subsp enterica serovar Agona str 12 A 06: Vitamin B2 metabolism
Organism: Salmonella enterica subsp enterica serovar Agona str 12 A 06
15 reactions and 18 genes.

reaction | equation | compartment | EC | gene rule | PMID
DB4PS: 3,4-Dihydroxy-2-butanone-4-phosphate synthase | D-ribulose 5-phosphate(2-) → 3,4-dihydroxy-2-butanone 4-phosphate + Formate + H+ | cytosol | 4.1.99.12 | 1265612.3.2988_6.peg | -
RBFSa: riboflavin synthase | 4-(1-D-Ribitylamino)-5-aminouracil + 3,4-dihydroxy-2-butanone 4-phosphate → 6,7-Dimethyl-8-(1-D-ribityl)lumazine + 2 H2O + phosphate | cytosol | 2.5.1.9 | 1265612.3.394_8.peg | -
RBFSb: riboflavin synthase | 2 6,7-Dimethyl-8-(1-D-ribityl)lumazine → 4-(1-D-Ribitylamino)-5-aminouracil + Riboflavin | cytosol | 2.5.1.9 | 1265612.3.1265_10.peg | -
RBF5PT: CTP:riboflavin 5-phosphotransferase | CTP + Riboflavin ⇌ CDP + FMN + H+ | cytosol | - | WP_000706466.1 | -
ACP1_FMN_: Acid Phosphatase (FMN) | FMN + H2O → phosphate + Riboflavin | cytosol | 3.1.3.2 | WP_000217910.1 or WP_000985574.1 | -
RBFK: Riboflavin Kinase | ATP + Riboflavin → ADP + FMN + H+ | cytosol | 2.7.1.26 | 1265612.3.2662_19_17.peg | -
FMNAT: FMN Adenylyltransferase | ATP + FMN + H+ → FAD + Diphosphate | cytosol | 2.7.7.2 | 1265612.3.2662_19_17.peg | -
DHPPDA2: diaminohydroxyphosphoribosylaminopryrimidine deaminase (25drapp) | 2,5-Diamino-6-(ribosylamino)-4-(3H)-pyrimidinone 5-phosphate + H2O + H+ → 5-Amino-6-(5-phosphoribosylamino)uracil + Ammonium | cytosol | 3.5.4.26 | 1265612.3.393_2_5.peg | -
APRAUR: 5-amino-6-(5-phosphoribosylamino)uracil reductase | 5-Amino-6-(5-phosphoribosylamino)uracil + H+ + NADPH → 5-Amino-6-(5-phosphoribitylamino)uracil + NADP+ | cytosol | 1.1.1.193 | 1265612.3.393_2_5.peg | -
PMDPHT: pyrimidine phosphatase | 5-Amino-6-(5-phosphoribitylamino)uracil + H2O → 4-(1-D-Ribitylamino)-5-aminouracil + phosphate | cytosol | 3.1.3.- | WP_000830109.1 | -
FERO: Ferroxidase | 4 Fe2+ + 4 H+ + O2 → 4 Fe3+ + 2 H2O | cytosol | 1.16.3.1 | SA12_RS07470 | -
GTPCII: GTP cyclohydrolase II | GTP + 3 H2O → 2,5-Diamino-6-hydroxy-4-(5-phosphoribosylamino)-pyrimidine + Formate + 2 H+ + Diphosphate | cytosol | 3.5.4.25 | 1265612.3.2309.peg | -
DHPPDA: diaminohydroxyphosphoribosylaminopyrimidine deaminase | 2,5-Diamino-6-hydroxy-4-(5-phosphoribosylamino)-pyrimidine + H2O + H+ → 5-Amino-6-(5-phosphoribosylamino)uracil + Ammonium | cytosol | 3.5.4.26 | SA12_RS01995 and SA12_RS01995 | -
GTPDPK: GTP diphosphokinase | ATP + GTP → AMP + Guanosine 3-diphosphate 5-triphosphate + H+ | cytosol | 2.7.6.5 | SA12_RS04045 or SA12_RS07910 | -
NTD5_a: 5-Nucleotidase (dTMP) | H2O + NMN → phosphate + N-Ribosylnicotinamide | cytosol | 3.1.3.35, 3.1.3.5, 3.1.3.89 | (SA12_RS02385 or SA12_RS19315 or SA12_RS13015) or SA12_RS14835 | -

Genes: WP_000217910.1, WP_000985574.1, 1265612.3.393_2_5.peg, 1265612.3.2988_6.peg, SA12_RS01995, SA12_RS07470, 1265612.3.2662_19_17.peg, 1265612.3.2309.peg, SA12_RS04045, SA12_RS07910, SA12_RS02385, SA12_RS19315, SA12_RS13015, SA12_RS14835, WP_000830109.1, WP_000706466.1, 1265612.3.394_8.peg, 1265612.3.1265_10.peg